Phosphatidylcholine Biosynthesis PC(22:0/20:4(5Z,8Z,11Z,14Z)) (PW152005)

Organism: Bos taurus
Category: Metabolic
Propagated by homology from PW015683

Summary:
Phosphatidylcholines (PC) are a class of phospholipids that incorporate a phosphocholine headgroup into a diacylglycerol backbone. They are the most abundant phospholipid in eukaryotic cell membranes and has both structural and signalling roles. In eukaryotes, there exist two phosphatidylcholine biosynthesis pathways: the Kennedy pathway and the methylation pathway. The Kennedy pathway begins with the direct phosphorylation of free choline into phosphocholine followed by conversion into CDP-choline and subsequently phosphatidylcholine. It is the major synthesis route in animals. The methylation pathway involves the 3 successive methylations of phosphatidylethanolamine to form phosphatidylcholine. The first reaction of the Kennedy pathway involves the cytosol-localized enzyme choline/ethanolamine kinase catalyzing the conversion of choline into phosphocholine. Second, choline-phosphate cytidylyltransferase, localized to the endoplasmic reticulum membrane, catalyzes the conversion of phosphocholine to CDP-choline. Last, choline/ethanolaminephosphotransferase catalyzes phosphatidylcholine biosynthesis from CDP-choline. It requires either magnesium or manganese ions as cofactors. A parallel Kennedy pathway forms phosphatidylethanolamine from ethanolamine - the only difference being a different enzyme, ethanolamine-phosphate cytidylyltransferase, catalyzing the second step. Phosphatidylethanolamine is also synthesized from phosphatidylserine in the mitochondrial membrane by phosphatidylserine decarboxylase. Phosphatidylethanolamine funnels into the methylation pathway in which phosphatidylethanolamine N-methyltransferase (PEMT) then catalyzes three sequential N-methylation steps to convert phosphatidylethanolamine to phosphatidylcholine. PEMT uses S-adenosyl-L-methionine as a methyl donor.

Proteins:
Ethanolamine-phosphate cytidylyltransferase (PCYT2, Q5EA75); Phosphatidylethanolamine N-methyltransferase (PEMT, Q7YRH6); Choline-phosphate cytidylyltransferase; Choline/ethanolamine kinase; Choline/EthanolaminePhosphoTransferase

Genes in the diagram:
CHKA, CHPT1

Metabolites:
Adenosine diphosphate; Adenosine triphosphate; Carbon dioxide; CDP-Choline; CDP-ethanolamine; Choline; Cytidine monophosphate; Cytidine triphosphate; DG(22:0/20:4(5Z,8Z,11Z,14Z)/0:0); Ethanolamine; Hydrogen Ion; O-Phosphoethanolamine; PC(22:0/20:4(5Z,8Z,11Z,14Z)); PE(22:0/20:4(5Z,8Z,11Z,14Z)); PE-NMe(22:0/20:4(5Z,8Z,11Z,14Z)); PE-NMe2(22:0/20:4(5Z,8Z,11Z,14Z)); Phosphorylcholine; PS(22:0/20:4(5Z,8Z,11Z,14Z)); Pyrophosphate; S-Adenosylhomocysteine; S-Adenosylmethionine

Reactions among these elements:
1. Ethanolamine + Adenosine triphosphate => O-Phosphoethanolamine + Adenosine diphosphate + Hydrogen Ion; catalysed by Choline/ethanolamine kinase
2. Cytidine triphosphate + O-Phosphoethanolamine => Pyrophosphate + CDP-ethanolamine; catalysed by Ethanolamine-phosphate cytidylyltransferase (PCYT2)
3. CDP-ethanolamine + DG(22:0/20:4(5Z,8Z,11Z,14Z)/0:0) => Cytidine monophosphate + PE(22:0/20:4(5Z,8Z,11Z,14Z)); catalysed by Choline/ethanolaminephosphotransferase
4. S-Adenosylmethionine + PE(22:0/20:4(5Z,8Z,11Z,14Z)) => S-Adenosylhomocysteine + PE-NMe(22:0/20:4(5Z,8Z,11Z,14Z)); catalysed by Phosphatidylethanolamine N-methyltransferase
5. PE-NMe(22:0/20:4(5Z,8Z,11Z,14Z)) + S-Adenosylmethionine => PE-NMe2(22:0/20:4(5Z,8Z,11Z,14Z)) + S-Adenosylhomocysteine; catalysed by Phosphatidylethanolamine N-methyltransferase
6. S-Adenosylmethionine + PE-NMe2(22:0/20:4(5Z,8Z,11Z,14Z)) => S-Adenosylhomocysteine + PC(22:0/20:4(5Z,8Z,11Z,14Z)); catalysed by Phosphatidylethanolamine N-methyltransferase
7. Choline + Adenosine triphosphate => Phosphorylcholine + Adenosine diphosphate; catalysed by Choline/ethanolamine kinase
8. Phosphorylcholine + Cytidine triphosphate + Hydrogen Ion => CDP-Choline + Pyrophosphate; catalysed by Choline-phosphate cytidylyltransferase (PCYT2)
9. CDP-Choline + DG(22:0/20:4(5Z,8Z,11Z,14Z)/0:0) => Cytidine monophosphate + Hydrogen Ion + PC(22:0/20:4(5Z,8Z,11Z,14Z)); catalysed by Choline/ethanolaminephosphotransferase
10. Phosphorylcholine => CDP-Choline; catalysed by Choline-phosphate cytidylyltransferase A (PCYT2)
11. PS(22:0/20:4(5Z,8Z,11Z,14Z)) => PE(22:0/20:4(5Z,8Z,11Z,14Z)) + Carbon dioxide; catalysed by Phosphatidylserine decarboxylase